One subsystem of Gut microbiome atlas model msp_0334, a genome-scale metabolic model of Erysipelotrichaceae bacterium 5 2 54FAA / [Eubacterium] sp. 3 1 31 (metagenomic species pangenome msp_0334): 4 reactions.
The model file names no subsystems; reactions are grouped by the subsystem or pathway that their identifiers have in BiGG, VMH, KEGG or MetaCyc, so a group may be only a fragment of its pathway.

1. 4-Nitrophenyl phosphate phosphohydrolase, EC 3.1.3.1, 3.1.3.2, 3.1.3.41
   H2O + 4-Nitrophenyl phosphate → Phosphate + H+ + PNP  (cytosol)

2. anthranilyl-CoA,NADH:oxygen oxidoreductase (de-aromatizing), EC 1.14.13.40
   2 NADH + O2 + 2 H+ + Anthranilyl-CoA → H2O + 2 NAD + 2-Amino-5-oxo-cyclohex-1-enecarboxy-CoA  (cytosol)

3. anthranilyl-CoA,NADH:oxygen oxidoreductase (de-aromatizing), EC 1.14.13.40
   2 NADPH + O2 + 2 H+ + Anthranilyl-CoA → H2O + 2 NADP + 2-Amino-5-oxo-cyclohex-1-enecarboxy-CoA  (cytosol)

4. Nitrile aminohydrolase, EC 3.5.5.1
   2 H2O + Cyanobenzene ⇌ NH3 + Benzoate  (cytosol)

Subsystem: Aminobenzoate degradation